Clostridium sp. 7_2_43FAA (cgj-tang/MAMBO_MCMC_run): Pentose phosphate pathway
Organism: Clostridium sp.
12 reactions and 21 genes.
The model file names no subsystems; reactions are grouped by the subsystem or pathway that their identifiers have in BiGG, VMH, KEGG or MetaCyc, so a group may be only a fragment of its pathway.

1. 2-dehydro-3-deoxy-D-gluconate-6-phosphate, EC 4.1.2.14
   2-Dehydro-3-deoxy-D-gluconate 6-phosphate <-> Glyceraldehyde 3-phosphate + pyruvate  (cytosol)
   Genes: 457396.3.peg.183 or 457396.3.peg.2217 or 457396.3.peg.2220 or 457396.3.peg.2247 or 457396.3.peg.83

2. 2-Deoxy-D-ribose-5-phosphate acetaldehyde-lyase, EC 4.1.2.4
   2-deoxy-D-ribose 5-phosphate(2-) <-> acetaldehyde + Glyceraldehyde 3-phosphate  (cytosol)
   Genes: 0000000.0.peg.1873 or 0000000.0.peg.2909

3. transaldolase, EC 2.2.1.2
   Glyceraldehyde 3-phosphate + Sedoheptulose 7-phosphate <-> D-Erythrose 4-phosphate + D-Fructose 6-phosphate  (cytosol)
   Genes: 457396.3.peg.2891

4. Sedoheptulose 1,7-bisphosphate D-glyceraldehyde-3-phosphate-lyase, EC 4.1.2.13
   Sedoheptulose 1,7-bisphosphate <-> Dihydroxyacetone phosphate + D-Erythrose 4-phosphate  (cytosol)
   Genes: 0000000.0.peg.324

5. transketolase, EC 2.2.1.1
   D-Erythrose 4-phosphate + D-xylulose 5-phosphate(2-) <-> D-Fructose 6-phosphate + Glyceraldehyde 3-phosphate  (cytosol)
   Genes: (457396.3.peg.3204 and 457396.3.peg.3205) or (457396.3.peg.365 and 457396.3.peg.366)

6. transketolase, EC 2.2.1.1
   alpha-D-Ribose 5-phosphate + D-xylulose 5-phosphate(2-) <-> Glyceraldehyde 3-phosphate + Sedoheptulose 7-phosphate  (cytosol)
   Genes: (457396.3.peg.3204 and 457396.3.peg.3205) or (457396.3.peg.365 and 457396.3.peg.366)

7. ATPSedoheptulose 7-phosphate 1-phosphotransferase, EC 2.7.1.11
   ATP + Sedoheptulose 7-phosphate -> ADP + H+ + Sedoheptulose 1,7-bisphosphate  (cytosol)
   Genes: 0000000.0.peg.1967 or 0000000.0.peg.3230 or 0000000.0.peg.857

8. alpha-D-Glucose 6-phosphate ketol-isomerase, EC 5.3.1.9
   D-Glucose 6-phosphate <-> beta-D-glucose 6-phosphate  (cytosol)
   Genes: 0000000.0.peg.2902

9. Gluconate dehydratase, EC 4.2.1.39
   D-gluconate -> 2-Dehydro-3-deoxy-D-gluconate + H2O  (cytosol)
   Genes: 457396.3.peg.2213

10. ribose-5-phosphate isomerase, EC 5.3.1.6
   alpha-D-Ribose 5-phosphate <-> D-ribulose 5-phosphate(2-)  (cytosol)
   Genes: 457396.3.peg.2881

11. ribulose 5-phosphate 3-epimerase, EC 5.1.3.1
   D-ribulose 5-phosphate(2-) <-> D-xylulose 5-phosphate(2-)  (cytosol)
   Genes: 0000000.0.peg.1723

12. 2-Deoxy-D-ribose 1-phosphate 1,5-phosphomutase Pentose phosphate pathway EC:5.4.2.7
   2-Deoxy-D-ribose 1-phosphate <-> 2-deoxy-D-ribose 5-phosphate(2-)  (cytosol)
   Genes: 0000000.0.peg.585

Genes: 0000000.0.peg.1873, 0000000.0.peg.2909, 457396.3.peg.183, 457396.3.peg.2217, 457396.3.peg.2220, 457396.3.peg.2247, 457396.3.peg.83, 0000000.0.peg.324, 0000000.0.peg.2902, 457396.3.peg.2213, 0000000.0.peg.1967, 0000000.0.peg.3230, 0000000.0.peg.857, 0000000.0.peg.1723, 457396.3.peg.2881, 457396.3.peg.2891, 457396.3.peg.3204, 457396.3.peg.3205, 457396.3.peg.365, 457396.3.peg.366, 0000000.0.peg.585